BiGGr 1392854_3: Reactions with no subsystem (part 2 of 4)
Organism: Escherichia coli M8 (genome 1392854.3)
580 reactions and 253 genes.

reaction | equation | compartment | EC | gene rule | PMID
__Ecoli_panGEMs__EAR180y: Enoyl-[acyl-carrier-protein] reductase (NADPH) (n-C18:0) | hydron + NADPH(4-) + Trans-octadec-2-enoyl-[acyl-carrier protein] → NADP(3-) + Octadecanoyl-ACP (n-C18:0ACP) | cytosol | - | MCKOFHNF_01525 | -
__Ecoli_panGEMs__3OAR160: 3-oxoacyl-[acyl-carrier-protein] reductase (n-C16:0) | 3-Oxohexadecanoyl-[acyl-carrier protein] + hydron + NADPH(4-) ⇌ R-3-hydroxypalmitoyl-[acyl-carrier protein] + NADP(3-) | cytosol | - | MCKOFHNF_01222 | -
__Ecoli_panGEMs__3HAD160: 3-hydroxyacyl-[acyl-carrier-protein] dehydratase (n-C16:0) | R-3-hydroxypalmitoyl-[acyl-carrier protein] → H2O + Trans-Hexadec-2-enoyl-[acyl-carrier protein] | cytosol | - | MCKOFHNF_01086 or MCKOFHNF_00176 | -
__Ecoli_panGEMs__EAR160y: Enoyl-[acyl-carrier-protein] reductase (NADPH) (n-C16:0) | hydron + NADPH(4-) + Trans-Hexadec-2-enoyl-[acyl-carrier protein] → NADP(3-) + Palmitoyl-ACP (n-C16:0ACP) | cytosol | - | MCKOFHNF_01525 | -
__Ecoli_panGEMs__3OAS180: 3-oxoacyl-[acyl-carrier-protein] synthase (n-C18:0) | hydron + Malonyl-[acyl-carrier protein] + Palmitoyl-ACP (n-C16:0ACP) → 3-Oxooctadecanoyl-[acyl-carrier protein] + Acyl carrier protein + CO2 | cytosol | - | MCKOFHNF_01224 or MCKOFHNF_02633 | -
__Ecoli_panGEMs__3OAR180: 3-oxoacyl-[acyl-carrier-protein] reductase (n-C18:0) | 3-Oxooctadecanoyl-[acyl-carrier protein] + hydron + NADPH(4-) ⇌ (R)-3-Hydroxyoctadecanoyl-[acyl-carrier protein] + NADP(3-) | cytosol | - | MCKOFHNF_01222 | -
__Ecoli_panGEMs__3HAD180: 3-hydroxyacyl-[acyl-carrier-protein] dehydratase (n-C18:0) | (R)-3-Hydroxyoctadecanoyl-[acyl-carrier protein] → H2O + Trans-octadec-2-enoyl-[acyl-carrier protein] | cytosol | - | MCKOFHNF_01086 or MCKOFHNF_00176 | -
__Ecoli_panGEMs__BIOMASS_Ec_iML1515_core_75p37M: Biomass reaction | 0.000223 (6R)-10-formyltetrahydrofolate(2-) [cytosol] + 2.6e-05 di-mu-sulfido-diiron(2+) [cytosol] + 0.000223 3-(all-trans-octaprenyl)benzene-1,2-diol [cytosol] + 0.00026 tetra-mu3-sulfido-tetrairon(2+) [cytosol] + 0.513689 L-alanine [cytosol] + 0.000223 (S)-S-adenosyl-L-methionine [cytosol] + 0.295792 L-argininium(1+) [cytosol] + 0.241055 L-asparagine [cytosol] + 0.241055 L-aspartate(1-) [cytosol] + 75.5522 ATP(4-) [cytosol] + 2e-06 biotinate [cytosol] + 0.005205 calcium(2+) [cytosol] + 0.005205 chloride [cytosol] + 0.000576 coenzyme A(4-) [cytosol] + 2.5e-05 cobalt(2+) [cytosol] + 0.133508 CTP(4-) [cytosol] + 0.000709 copper(2+) [cytosol] + 0.09158 L-cysteine zwitterion [cytosol] + 0.026166 dATP(4-) [cytosol] + 0.027017 dCTP(4-) [cytosol] + 0.027017 dGTP(4-) [cytosol] + 0.026166 dTTP(4-) [cytosol] + 0.000223 FAD [cytosol] + 0.006715 iron(2+) [cytosol] + 0.007808 iron(3+) [cytosol] + 0.26316 L-glutamine [cytosol] + 0.26316 L-glutamate(1-) [cytosol] + 0.612638 glycine [cytosol] + 0.215096 GTP(4-) [cytosol] + 70.0288 H2O [cytosol] + 0.094738 L-histidine zwitterion [cytosol] + 0.290529 L-isoleucine zwitterion [cytosol] + 0.195193 potassium(1+) [cytosol] + 0.019456 (KDO)2-lipid IVA(6-) [extracellular space] + 0.450531 L-leucine zwitterion [cytosol] + 0.343161 L-lysinium(1+) [cytosol] + 0.153686 L-methionine [cytosol] + 0.008675 magnesium(2+) [cytosol] + 0.000223 (6R)-5,10-methylenetetrahydrofolate(2-) [cytosol] + 0.000691 manganese(2+) [cytosol] + 7e-06 molybdate [cytosol] + 0.013894 Two disacharide linked murein units, pentapeptide crosslinked tetrapeptide (A2pm->D-ala) (middle of chain) [periplasm] + 0.001831 NAD(1-) [cytosol] + 0.000447 NADP(3-) [cytosol] + 0.013013 ammonium [cytosol] + 0.000323 nickel(2+) [cytosol] + 0.063814 1,2-dihexadecanoyl-sn-glycero-3-phosphoethanolamine zwitterion [periplasm] + 0.075214 Phosphatidylethanolamine (dihexadec-9enoyl, n-C16:1) [periplasm] + 0.185265 L-phenylalanine zwitterion [cytosol] + 0.000223 ferroheme b(2-) [cytosol] + 0.221055 L-proline [cytosol] + 0.000223 pyridoxal 5'-phosphate(2-) [cytosol] + 0.000223 riboflavin [cytosol] + 0.215792 L-serine [cytosol] + 0.000223 siroheme(8-) [cytosol] + 0.004338 sulfate [cytosol] + 9.8e-05 succinyl-CoA(5-) [cytosol] + 0.000223 (6S)-5,6,7,8-tetrahydrofolate(2-) [cytosol] + 0.000223 thiamine(1+) diphosphate(3-) [cytosol] + 0.253687 L-threonine zwitterion [cytosol] + 0.056843 L-tryptophan zwitterion [cytosol] + 0.137896 L-tyrosine [cytosol] + 5.5e-05 ditrans,polycis-undecaprenyl diphosphate(3-) [cytosol] + 0.144104 UTP(4-) [cytosol] + 0.423162 L-valine zwitterion [cytosol] + 0.000341 zinc(2+) [cytosol] → 75.3772 ADP(3-) [cytosol] + 75.3772 hydron [cytosol] + 75.3732 phosphate [cytosol] + 0.773903 diphosphate(3-) [cytosol] | several | - | - | -
__Ecoli_panGEMs__PSD160: Phosphatidylserine decarboxylase (n-C16:0) | hydron + Phosphatidylserine (dihexadecanoyl, n-C16:0) → CO2 + 1,2-dihexadecanoyl-sn-glycero-3-phosphoethanolamine zwitterion | cytosol | - | MCKOFHNF_04698 | -
__Ecoli_panGEMs__PSD161: Phosphatidylserine decarboxylase (n-C16:1) | hydron + Phosphatidylserine (dihexadec-9-enoyl, n-C16:1) → CO2 + Phosphatidylethanolamine (dihexadec-9enoyl, n-C16:1) | cytosol | - | MCKOFHNF_04698 | -
__Ecoli_panGEMs__CFAS160E: Cyclopropane fatty acid synthase (Phosphatidylethanolamine, n-C16:0) | 2 (S)-S-adenosyl-L-methionine + Phosphatidylethanolamine (dihexadec-9enoyl, n-C16:1) → 2 S-adenosyl-L-homocysteine zwitterion + Cyclopropane phosphatidylethanolamine (dihexadec-9,10-cyclo-anoyl, n-C16:0 cyclo) + 2 hydron | cytosol | - | MCKOFHNF_01845 | -
__Ecoli_panGEMs__PSD180: Phosphatidylserine decarboxylase (n-C18:0) | hydron + Phosphatidylserine (dioctadecanoyl, n-C18:0) → CO2 + 1,2-distearoylphosphatidylethanolamine zwitterion | cytosol | - | MCKOFHNF_04698 | -
__Ecoli_panGEMs__FADRx2: FAD reductase | FAD + hydron + NADPH(4-) → FADH2(2-) + NADP(3-) | cytosol | - | MCKOFHNF_03131 and MCKOFHNF_03130 | -
__Ecoli_panGEMs__FEENTERR1: Fe-enterobactin reduction (Fe(III)-unloading) | FADH2(2-) + 2 Fe-enterobactin → 2 enterobactin + FAD + 2 iron(2+) + 2 hydron | cytosol | - | - | -
__Ecoli_panGEMs__S2FE2SS: SUF [2Fe-2S] Synthesis | ATP(4-) + FADH2(2-) + 2 iron(2+) + H2O + SufBCD scaffold complex + 2 SufSE with bound sulfur → ADP(3-) + FAD + 7 hydron + phosphate + SufBCD with bound [2Fe-2S] cluster + 2 SufSE sulfur acceptor complex | cytosol | - | MCKOFHNF_01864 and MCKOFHNF_01867 and MCKOFHNF_01865 and MCKOFHNF_01866 and MCKOFHNF_01863 | -
__Ecoli_panGEMs__S2FE2ST: SUF [2Fe-2S] Transfer | 4 hydron + SufBCD with bound [2Fe-2S] cluster → di-mu-sulfido-diiron(2+) + SufBCD scaffold complex | cytosol | - | MCKOFHNF_01866 and MCKOFHNF_01865 and MCKOFHNF_01868 and MCKOFHNF_01867 | -
__Ecoli_panGEMs__BTS5: Biotin synthase | di-mu-sulfido-diiron(2+) + (S)-S-adenosyl-L-methionine + (4R,5S)-dethiobiotin(1-) → [2Fe-1S] desulfurated iron-sulfur cluster + biotinate + 5'-deoxyadenosine + hydron + L-methionine | cytosol | - | MCKOFHNF_00902 | -
__Ecoli_panGEMs__S2FE2SR: SUF [2Fe-2S] regeneration | [2Fe-1S] desulfurated iron-sulfur cluster + ATP(4-) + H2O + SufBCD scaffold complex + SufSE with bound sulfur → ADP(3-) + 5 hydron + phosphate + SufBCD with bound [2Fe-2S] cluster + SufSE sulfur acceptor complex | cytosol | - | MCKOFHNF_01864 and MCKOFHNF_01863 and MCKOFHNF_01866 and MCKOFHNF_01865 and MCKOFHNF_01867 | -
__Ecoli_panGEMs__S2FE2SS2: SUF [2Fe-2S] Synthesis II | ATP(4-) + FADH2(2-) + 2 iron(2+) + H2O + SufBCD with bound [2Fe-2S] cluster + 2 SufSE with bound sulfur → ADP(3-) + FAD + 7 hydron + phosphate + SufBCD with two bound [2Fe-2S] clusters + 2 SufSE sulfur acceptor complex | cytosol | - | MCKOFHNF_01864 and MCKOFHNF_01867 and MCKOFHNF_01865 and MCKOFHNF_01866 and MCKOFHNF_01863 | -
__Ecoli_panGEMs__S4FE4SR: SUF [4Fe-4S] Reduction | FADH2(2-) + 2 hydron + SufBCD with two bound [2Fe-2S] clusters → FAD + SufBCD with bound [4Fe-4S] cluster | cytosol | - | MCKOFHNF_01866 and MCKOFHNF_01865 and MCKOFHNF_01867 | -
__Ecoli_panGEMs__S4FE4ST: SUF [4Fe-4S] Transfer | 4 hydron + SufBCD with bound [4Fe-4S] cluster → tetra-mu3-sulfido-tetrairon(2+) + SufBCD scaffold complex | cytosol | - | MCKOFHNF_01866 and MCKOFHNF_01865 and MCKOFHNF_01868 and MCKOFHNF_01867 | -
__Ecoli_panGEMs__LIPOS: Lipoate synthase | tetra-mu3-sulfido-tetrairon(2+) + 2 (S)-S-adenosyl-L-methionine + hydron + NAD(1-) + Octanoate (protein bound) → di-mu-sulfido-diiron(2+) + 2 5'-deoxyadenosine + 2 iron(2+) + Lipoate (protein bound) + 2 L-methionine + NADH(2-) | cytosol | - | MCKOFHNF_00761 | -
__Ecoli_panGEMs__I2FE2SS: ISC [2Fe-2S] Synthesis | FADH2(2-) + 2 iron(2+) + 2 IscS with bound sulfur + IscU scaffold protein → FAD + 6 hydron + 2 IscS sulfur acceptor protein + IscU with bound [2Fe-2S] cluster | cytosol | - | MCKOFHNF_02852 and MCKOFHNF_02851 | -
__Ecoli_panGEMs__ICYSDS: ISC Cysteine desulfuration | L-cysteine zwitterion + IscS sulfur acceptor protein → L-alanine + IscS with bound sulfur | cytosol | - | MCKOFHNF_02852 | -
__Ecoli_panGEMs__MOADSUx: MoaD sulfuration (nadh, assumed) | IscS with bound sulfur + MoaD Protein with bound AMP + NADH(2-) → adenosine 5'-monophosphate(2-) + IscS sulfur acceptor protein + MoaD Protein with thiocarboxylate + NAD(1-) | cytosol | - | MCKOFHNF_00911 and MCKOFHNF_02852 | -
__Ecoli_panGEMs__MPTS: Molybdopterin synthase | Cyclic pyranopterin monophosphate + copper(2+) + 2 MoaD Protein with thiocarboxylate → 5 hydron + 2 MoaD Protein with carboxylate + Molybdopterin | cytosol | - | MCKOFHNF_00912 and MCKOFHNF_00911 | -
__Ecoli_panGEMs__MPTSS: Molybdopterin synthase sulfurylase | ATP(4-) + hydron + MoaD Protein with carboxylate → MoaD Protein with bound AMP + diphosphate(3-) | cytosol | - | MCKOFHNF_00956 | -
__Ecoli_panGEMs__MPTAT: Molybdopterin adenylyltransferase | ATP(4-) + hydron + Molybdopterin → Adenylated molybdopterin + diphosphate(3-) | cytosol | - | MCKOFHNF_00009 | -
__Ecoli_panGEMs__BMOCOS: Bis-molybdenum cofactor synthase | Molybdenum cofactor + Adenylated molybdopterin → adenosine 5'-monophosphate(2-) + Bis-molybdenum cofactor + copper(2+) | cytosol | - | MCKOFHNF_00957 | -
__Ecoli_panGEMs__BMOGDS1: Bis-molybdopterin guanine dinucleotide synthase (single GDP) | Bis-molybdenum cofactor + GTP(4-) + hydron → Bis-molybdopterin mono-guanine dinucleotide + diphosphate(3-) | cytosol | - | MCKOFHNF_04317 or (MCKOFHNF_04317 and MCKOFHNF_04316) | -
__Ecoli_panGEMs__BMOGDS2: Bis-molybdopterin guanine dinucleotide synthase | Bis-molybdopterin mono-guanine dinucleotide + GTP(4-) + hydron → Bis-molybdopterin guanine dinucleotide + diphosphate(3-) | cytosol | - | (MCKOFHNF_04317 and MCKOFHNF_04316) or MCKOFHNF_04317 | -
__Ecoli_panGEMs__BWCOS: Tungsten bispterin cofactor synthase | Adenylated molybdopterin + Tungsten binding cofactor → adenosine 5'-monophosphate(2-) + Tungsten bispterin cofactor + copper(2+) | cytosol | - | MCKOFHNF_00957 | -
__Ecoli_panGEMs__BWCOGDS1: Tungsten bispterin guanine dinucleotide synthase (single GDP) | Tungsten bispterin cofactor + GTP(4-) + hydron → Tungsten bispterin cofactor mono-guanine dinucleotide + diphosphate(3-) | cytosol | - | (MCKOFHNF_04317 and MCKOFHNF_04316) or MCKOFHNF_04317 | -
__Ecoli_panGEMs__BWCOGDS2: Tungsten bispterin guanine dinucleotide synthase | Tungsten bispterin cofactor mono-guanine dinucleotide + GTP(4-) + hydron → Tungsten bispterin cofactor guanine dinucleotide + diphosphate(3-) | cytosol | - | (MCKOFHNF_04317 and MCKOFHNF_04316) or MCKOFHNF_04317 | -
__Ecoli_panGEMs__WCOS: Tungsten pterin cofactor synthase | 2 hydron + Adenylated molybdopterin + tungstate → adenosine 5'-monophosphate(2-) + copper(2+) + H2O + Tungsten binding cofactor | cytosol | - | MCKOFHNF_00957 | -
__Ecoli_panGEMs__MOCOS: Molybdenum cofactor synthase | 2 hydron + molybdate + Adenylated molybdopterin → adenosine 5'-monophosphate(2-) + copper(2+) + H2O + Molybdenum cofactor | cytosol | - | MCKOFHNF_00957 | -
__Ecoli_panGEMs__MOGDS: Molybdopterin guanine dinucleotide synthase | GTP(4-) + hydron + Molybdenum cofactor → Molybdopterin guanine dinucleotide + diphosphate(3-) | cytosol | - | (MCKOFHNF_04317 and MCKOFHNF_04316) or MCKOFHNF_04317 | -
__Ecoli_panGEMs__MOCDS: Molybdopterin cytidine dinucleotide synthase | CTP(4-) + hydron + Molybdenum cofactor → Molybdopterin cytosine dinucleotide + diphosphate(3-) | cytosol | - | MCKOFHNF_03248 | -
__Ecoli_panGEMs__EAR140x: Enoyl-[acyl-carrier-protein] reductase (NADH) (n-C14:0) | hydron + NADH(2-) + Trans-Tetradec-2-enoyl-[acyl-carrier protein] → Myristoyl-ACP (n-C14:0ACP) + NAD(1-) | cytosol | - | MCKOFHNF_01525 | -
__Ecoli_panGEMs__EDTXS4: Endotoxin Synthesis (myristoyl transferase) | KDO(2)-lipid IV(A) with palmitoleoyl + Myristoyl-ACP (n-C14:0ACP) → Acyl carrier protein + Cold adapted KDO(2)-lipid (A) | cytosol | - | MCKOFHNF_02104 | -
__Ecoli_panGEMs__G3PAT140: Glycerol-3-phosphate acyltransferase (C14:0) | sn-glycerol 3-phosphate(2-) + Myristoyl-ACP (n-C14:0ACP) → 1-tetradecanoyl-sn-glycerol 3-phosphate + Acyl carrier protein | cytosol | - | MCKOFHNF_01223 and MCKOFHNF_04520 | -
__Ecoli_panGEMs__AGPAT140: 1-tetradecanoyl-sn-glycerol 3-phosphate O-acyltransferase (n-C14:0) | 1-tetradecanoyl-sn-glycerol 3-phosphate + Myristoyl-ACP (n-C14:0ACP) → Acyl carrier protein + 1,2-dimyrsitoylphosphatidate(2-) | cytosol | - | MCKOFHNF_03471 | -
__Ecoli_panGEMs__3OAS160: 3-oxoacyl-[acyl-carrier-protein] synthase (n-C16:0) | hydron + Malonyl-[acyl-carrier protein] + Myristoyl-ACP (n-C14:0ACP) → 3-Oxohexadecanoyl-[acyl-carrier protein] + Acyl carrier protein + CO2 | cytosol | - | MCKOFHNF_02633 or MCKOFHNF_01224 | -
__Ecoli_panGEMs__FA140ACPHi: Fatty-acyl-ACP hydrolase | H2O + Myristoyl-ACP (n-C14:0ACP) → Acyl carrier protein + hydron + tetradecanoate | cytosol | - | MCKOFHNF_00493 | -
__Ecoli_panGEMs__EAR161y: Enoyl-[acyl-carrier-protein] reductase (NADPH) (n-C16:1) | hydron + NADPH(4-) + Trans-3-cis-9-palmitoleoyl-[acyl-carrier protein] → Cis-hexadec-9-enoyl-[acyl-carrier protein] (n-C16:1) + NADP(3-) | cytosol | - | MCKOFHNF_01525 | -
__Ecoli_panGEMs__G3PAT161: Glycerol-3-phosphate acyltransferase (C16:1) | sn-glycerol 3-phosphate(2-) + Cis-hexadec-9-enoyl-[acyl-carrier protein] (n-C16:1) → 1-hexadec-9-enoyl-sn-glycerol 3-phosphate + Acyl carrier protein | cytosol | - | MCKOFHNF_01223 and MCKOFHNF_04520 | -
__Ecoli_panGEMs__AGPAT161: 1-hexadec-7-enoyl-sn-glycerol 3-phosphate O-acyltransferase (n-C16:1) | 1-hexadec-9-enoyl-sn-glycerol 3-phosphate + Cis-hexadec-9-enoyl-[acyl-carrier protein] (n-C16:1) → Acyl carrier protein + 1,2-dihexadec-9-enoyl-sn-glycerol 3-phosphate | cytosol | - | MCKOFHNF_03471 | -
__Ecoli_panGEMs__FA161ACPHi: Fatty-acyl-ACP hydrolase | H2O + Cis-hexadec-9-enoyl-[acyl-carrier protein] (n-C16:1) → Acyl carrier protein + hydron + palmitoleate | cytosol | - | MCKOFHNF_00493 | -
__Ecoli_panGEMs__3OAS140: 3-oxoacyl-[acyl-carrier-protein] synthase (n-C14:0) | Dodecanoyl-ACP (n-C12:0ACP) + hydron + Malonyl-[acyl-carrier protein] → 3-Oxotetradecanoyl-[acyl-carrier protein] + Acyl carrier protein + CO2 | cytosol | - | MCKOFHNF_02633 or MCKOFHNF_01224 | -
__Ecoli_panGEMs__EAR100y: Enoyl-[acyl-carrier-protein] reductase (NADPH) (n-C10:0) | hydron + NADPH(4-) + Trans-Dec-2-enoyl-[acyl-carrier protein] → Decanoyl-ACP (n-C10:0ACP) + NADP(3-) | cytosol | - | MCKOFHNF_01525 | -
__Ecoli_panGEMs__FA100ACPHi: Fatty-acyl-ACP hydrolase | Decanoyl-ACP (n-C10:0ACP) + H2O → Acyl carrier protein + decanoate + hydron | cytosol | - | MCKOFHNF_00493 | -
__Ecoli_panGEMs__EAR121x: Enoyl-[acyl-carrier-protein] reductase (NADH) (n-C12:1) | hydron + NADH(2-) + Trans-3-cis-5-dodecenoyl-[acyl-carrier protein] → Cis-dodec-5-enoyl-[acyl-carrier protein] (n-C12:1) + NAD(1-) | cytosol | - | MCKOFHNF_01525 | -
__Ecoli_panGEMs__SHCHD2: Sirohydrochlorin dehydrogenase (NAD) | precorrin-2(7-) + NAD(1-) → hydron + NADH(2-) + Sirohydrochlorin | cytosol | - | MCKOFHNF_03809 | -
__Ecoli_panGEMs__PSD141: Phosphatidylserine decarboxylase (n-C14:1) | hydron + Phosphatidylserine (ditetradec-7-enoyl, n-C14:1) → CO2 + Phosphatidylethanolamine (ditetradec-7-enoyl, n-C14:1) | cytosol | - | MCKOFHNF_04698 | -
__Ecoli_panGEMs__EAR100x: Enoyl-[acyl-carrier-protein] reductase (NADH) (n-C10:0) | hydron + NADH(2-) + Trans-Dec-2-enoyl-[acyl-carrier protein] → Decanoyl-ACP (n-C10:0ACP) + NAD(1-) | cytosol | - | MCKOFHNF_01525 | -
__Ecoli_panGEMs__AMPMS2: 4-amino-2-methyl-5-phosphomethylpyrimidine synthetase | 5-amino-1-(5-phospho-D-ribosyl)imidazole + H2O + NAD(1-) → 4-amino-2-methyl-5-phosphonatooxymethylpyrimidine(2-) + 2 formate + 3 hydron + NADH(2-) | cytosol | - | MCKOFHNF_04466 | -
__Ecoli_panGEMs__EAR120x: Enoyl-[acyl-carrier-protein] reductase (NADH) (n-C12:0) | hydron + NADH(2-) + Trans-Dodec-2-enoyl-[acyl-carrier protein] → Dodecanoyl-ACP (n-C12:0ACP) + NAD(1-) | cytosol | - | MCKOFHNF_01525 | -
__Ecoli_panGEMs__G3PAT120: Glycerol-3-phosphate acyltransferase (C12:0) | Dodecanoyl-ACP (n-C12:0ACP) + sn-glycerol 3-phosphate(2-) → 1-lauroyl-sn-glycerol 3-phosphate(2-) + Acyl carrier protein | cytosol | - | MCKOFHNF_01223 and MCKOFHNF_04520 | -
__Ecoli_panGEMs__FA120ACPHi: Fatty-acyl-ACP hydrolase | Dodecanoyl-ACP (n-C12:0ACP) + H2O → Acyl carrier protein + dodecanoate + hydron | cytosol | - | MCKOFHNF_00493 | -
__Ecoli_panGEMs__2AGPEAT120: 2-acyl-glycerophospho-ethanolamine acyltransferase (n-C12:0) | 2-Acyl-sn-glycero-3-phosphoethanolamine (n-C12:0) + ATP(4-) + dodecanoate → adenosine 5'-monophosphate(2-) + Phosphatidylethanolamine (didodecanoyl, n-C12:0) + diphosphate(3-) | cytosol | - | MCKOFHNF_03196 | -
__Ecoli_panGEMs__2AGPGAT120: 2-acyl-glycerophospho-glycerol acyltransferase (n-C12:0) | 2-Acyl-sn-glycero-3-phosphoglycerol (n-C12:0) + ATP(4-) + dodecanoate → adenosine 5'-monophosphate(2-) + Phosphatidylglycerol (didodecanoyl, n-C12:0) + diphosphate(3-) | cytosol | - | MCKOFHNF_03196 | -
__Ecoli_panGEMs__EAR160x: Enoyl-[acyl-carrier-protein] reductase (NADH) (n-C16:0) | hydron + NADH(2-) + Trans-Hexadec-2-enoyl-[acyl-carrier protein] → NAD(1-) + Palmitoyl-ACP (n-C16:0ACP) | cytosol | - | MCKOFHNF_01525 | -
__Ecoli_panGEMs__FA160ACPHi: Fatty-acyl-ACP hydrolase | H2O + Palmitoyl-ACP (n-C16:0ACP) → Acyl carrier protein + hydron + hexadecanoate | cytosol | - | MCKOFHNF_00493 | -
__Ecoli_panGEMs__EAR140y: Enoyl-[acyl-carrier-protein] reductase (NADPH) (n-C14:0) | hydron + NADPH(4-) + Trans-Tetradec-2-enoyl-[acyl-carrier protein] → Myristoyl-ACP (n-C14:0ACP) + NADP(3-) | cytosol | - | MCKOFHNF_01525 | -
__Ecoli_panGEMs__ACPPAT140: Acyl-(acyl carrier protein):phosphate acyltransferase (C14:0) | hydron + Myristoyl-ACP (n-C14:0ACP) + phosphate → Acyl carrier protein + Tetradecanoyl-phosphate (n-C14:0) | cytosol | - | MCKOFHNF_01223 and MCKOFHNF_01219 | -
__Ecoli_panGEMs__APG3PAT140: Acyl-phosphate:glycerol-3-phosphate acyltransferase (C14:0) | sn-glycerol 3-phosphate(2-) + Tetradecanoyl-phosphate (n-C14:0) → 1-tetradecanoyl-sn-glycerol 3-phosphate + hydron + phosphate | cytosol | - | MCKOFHNF_03516 | -
__Ecoli_panGEMs__PSD120: Phosphatidylserine decarboxylase (n-C12:0) | hydron + Phosphatidylserine (didodecanoyl, n-C12:0) → CO2 + Phosphatidylethanolamine (didodecanoyl, n-C12:0) | cytosol | - | MCKOFHNF_04698 | -
__Ecoli_panGEMs__EAR40x: Enoyl-[acyl-carrier-protein] reductase (NADH) (n-C4:0) | But-2-enoyl-[acyl-carrier protein] + hydron + NADH(2-) → Butyryl-ACP (n-C4:0ACP) + NAD(1-) | cytosol | - | MCKOFHNF_01525 | -
GAPD:2: glyceraldehyde-3-phosphate dehydrogenase | glyceraldehyde 3-phosphate(2-) + NAD(1-) + phosphate ⇌ 3-phosphonato-D-glyceroyl phosphate(4-) + hydron + NADH(2-) | cytosol | - | MCKOFHNF_01621 | -
__Ecoli_panGEMs__PSD181: Phosphatidylserine decarboxylase (n-C18:1) | hydron + Phosphatidylserine (dioctadec-11-enoyl, n-C18:1) → CO2 + Phosphatidylethanolamine (dioctadec-11-enoyl, n-C18:1) | cytosol | - | MCKOFHNF_04698 | -
__Ecoli_panGEMs__CFAS180E: Cyclopropane fatty acid synthase (Phosphatidylethanolamine, n-C18:0) | 2 (S)-S-adenosyl-L-methionine + Phosphatidylethanolamine (dioctadec-11-enoyl, n-C18:1) → 2 S-adenosyl-L-homocysteine zwitterion + Cyclopropane phosphatidylethanolamine (dioctadec-11,12-cyclo-anoyl, n-C18:0 cyclo) + 2 hydron | cytosol | - | MCKOFHNF_01845 | -
__Ecoli_panGEMs__EAR60x: Enoyl-[acyl-carrier-protein] reductase (NADH) (n-C6:0) | hydron + NADH(2-) + Trans-Hex-2-enoyl-[acyl-carrier protein] → Hexanoyl-ACP (n-C6:0ACP) + NAD(1-) | cytosol | - | MCKOFHNF_01525 | -
__Ecoli_panGEMs__R01542: 2-dehydro-3-deoxy-D-gluconate:NAD+ 5-oxidoreductase | 2-dehydro-3-deoxy-D-gluconate + NAD(1-) → Ecoli_panGEMs__C04349 + hydron + NADH(2-) | cytosol | - | MCKOFHNF_04750 | -
__Ecoli_panGEMs__EAR80x: Enoyl-[acyl-carrier-protein] reductase (NADH) (n-C8:0) | hydron + NADH(2-) + Trans-Oct-2-enoyl-[acyl-carrier protein] → NAD(1-) + Octanoyl-ACP (n-C8:0ACP) | cytosol | - | MCKOFHNF_01525 | -
__Ecoli_panGEMs__LIPOCT: Lipoyl(octanoyl) transferase | hydron + Octanoyl-ACP (n-C8:0ACP) → Acyl carrier protein + Octanoate (protein bound) | cytosol | - | MCKOFHNF_00763 | -
__Ecoli_panGEMs__GHBDHx: Gamma-hydroxybutyrate dehydrogenase (NADH) | hydron + NADH(2-) + 4-oxobutanoate ⇌ Gamma-hydroxybutyrate + NAD(1-) | cytosol | - | GAP | -
NADHPO: NADH peroxidase | hydrogen peroxide + hydron + NADH(2-) → 2 H2O + NAD(1-) | cytosol | 1.11.1.1 | MCKOFHNF_00740 and MCKOFHNF_00739 | -
__Ecoli_panGEMs__POR5: Pyruvate synthase | coenzyme A(4-) + 2 Flavodoxin semi oxidized + pyruvate ⇌ acetyl-CoA(4-) + CO2 + 2 Flavodoxin reduced + hydron | cytosol | - | (MCKOFHNF_01586 and MCKOFHNF_00815) or (MCKOFHNF_01586 and MCKOFHNF_03266) | -
__Ecoli_panGEMs__MECDPDH5: 2C-methyl-D-erythritol 2,4 cyclodiphosphate dehydratase | 2-C-methyl-D-erythritol 2,4-cyclic diphosphate(2-) + 2 Flavodoxin reduced + hydron → 2 Flavodoxin semi oxidized + (2E)-4-hydroxy-3-methylbut-2-enyl diphosphate(3-) + H2O | cytosol | - | (MCKOFHNF_02837 and MCKOFHNF_03266) or (MCKOFHNF_02837 and MCKOFHNF_00815) | -
__Ecoli_panGEMs__FLDR2: Flavodoxin reductase (NADPH) | 2 Flavodoxin semi oxidized + NADPH(4-) → 2 Flavodoxin reduced + hydron + NADP(3-) | cytosol | - | (MCKOFHNF_04390 and MCKOFHNF_03266) or (MCKOFHNF_04390 and MCKOFHNF_00815) | -
__Ecoli_panGEMs__RNTR1c2: Ribonucleoside-triphosphate reductase (ATP) (flavodoxin) | ATP(4-) + 2 Flavodoxin reduced + 2 hydron → dATP(4-) + 2 Flavodoxin semi oxidized + H2O | cytosol | - | (MCKOFHNF_04390 and MCKOFHNF_00815 and MCKOFHNF_04781 and MCKOFHNF_04780) or (MCKOFHNF_04390 and MCKOFHNF_03266 and MCKOFHNF_04781 and MCKOFHNF_04780) or (MCKOFHNF_00815 and MCKOFHNF_04781) or (MCKOFHNF_03266 and MCKOFHNF_04781) | -
__Ecoli_panGEMs__RNTR2c2: Ribonucleoside-triphosphate reductase (GTP) (flavodoxin) | 2 Flavodoxin reduced + GTP(4-) + 2 hydron → dGTP(4-) + 2 Flavodoxin semi oxidized + H2O | cytosol | - | (MCKOFHNF_04390 and MCKOFHNF_03266 and MCKOFHNF_04781 and MCKOFHNF_04780) or (MCKOFHNF_03266 and MCKOFHNF_04781) or (MCKOFHNF_04390 and MCKOFHNF_00815 and MCKOFHNF_04781 and MCKOFHNF_04780) or (MCKOFHNF_00815 and MCKOFHNF_04781) | -
__Ecoli_panGEMs__RNTR3c2: Ribonucleoside-triphosphate reductase (CTP) (flavodoxin) | CTP(4-) + 2 Flavodoxin reduced + 2 hydron → dCTP(4-) + 2 Flavodoxin semi oxidized + H2O | cytosol | - | (MCKOFHNF_04390 and MCKOFHNF_00815 and MCKOFHNF_04781 and MCKOFHNF_04780) or (MCKOFHNF_04390 and MCKOFHNF_03266 and MCKOFHNF_04781 and MCKOFHNF_04780) or (MCKOFHNF_03266 and MCKOFHNF_04781) or (MCKOFHNF_00815 and MCKOFHNF_04781) | -
__Ecoli_panGEMs__RNTR4c2: Ribonucleoside-triphosphate reductase (UTP) (flavodoxin) | 2 Flavodoxin reduced + 2 hydron + UTP(4-) → dUTP(4-) + 2 Flavodoxin semi oxidized + H2O | cytosol | - | (MCKOFHNF_04390 and MCKOFHNF_00815 and MCKOFHNF_04781 and MCKOFHNF_04780) or (MCKOFHNF_04390 and MCKOFHNF_03266 and MCKOFHNF_04781 and MCKOFHNF_04780) or (MCKOFHNF_00815 and MCKOFHNF_04781) or (MCKOFHNF_03266 and MCKOFHNF_04781) | -
__Ecoli_panGEMs__OGMEACPS: 3-Oxo-glutaryl-[ACP] methyl ester synthase | hydron + Malonyl-[acyl-carrier protein] + malonyl-CoA methyl ester(4-) → CO2 + coenzyme A(4-) + 3-Oxo-glutaryl-[acyl-carrier protein] methyl ester | cytosol | - | MCKOFHNF_01220 | -
__Ecoli_panGEMs__OGMEACPR: 3-Oxo-glutaryl-[ACP] methyl ester reductase | hydron + NADPH(4-) + 3-Oxo-glutaryl-[acyl-carrier protein] methyl ester → 3-Hydroxyglutaryl-[acyl-carrier protein] methyl ester + NADP(3-) | cytosol | - | MCKOFHNF_01222 | -
__Ecoli_panGEMs__OGMEACPD: 3-Oxo-glutaryl-[ACP] methyl ester dehydratase | 3-Hydroxyglutaryl-[acyl-carrier protein] methyl ester → Enoylglutaryl-[acyl-carrier protein] methyl ester + H2O | cytosol | - | MCKOFHNF_00176 | -
__Ecoli_panGEMs__EGMEACPR: Enoylglutaryl-[ACP] methyl ester reductase | Enoylglutaryl-[acyl-carrier protein] methyl ester + hydron + NADPH(4-) → Glutaryl-[acyl-carrier protein] methyl ester + NADP(3-) | cytosol | - | MCKOFHNF_01525 | -
__Ecoli_panGEMs__OPMEACPS: 3-Oxo-pimeloyl-[ACP] methyl ester synthase | Glutaryl-[acyl-carrier protein] methyl ester + hydron + Malonyl-[acyl-carrier protein] → Acyl carrier protein + CO2 + 3-Oxo-pimeloyl-[acyl-carrier protein] methyl ester | cytosol | - | MCKOFHNF_02633 | -
__Ecoli_panGEMs__OPMEACPR: 3-Oxo-pimeloyl-[ACP] methyl ester reductase | hydron + NADPH(4-) + 3-Oxo-pimeloyl-[acyl-carrier protein] methyl ester → 3-Hydroxypimeloyl-[acyl-carrier protein] methyl ester + NADP(3-) | cytosol | - | MCKOFHNF_01222 | -
__Ecoli_panGEMs__OPMEACPD: 3-Oxo-pimeloyl-[ACP] methyl ester dehydratase | 3-Hydroxypimeloyl-[acyl-carrier protein] methyl ester → Enoylpimeloyl-[acyl-carrier protein] methyl ester + H2O | cytosol | - | MCKOFHNF_00176 | -
__Ecoli_panGEMs__EPMEACPR: Enoylpimeloyl-[ACP] methyl ester reductase | Enoylpimeloyl-[acyl-carrier protein] methyl ester + hydron + NADPH(4-) → NADP(3-) + Pimeloyl-[acyl-carrier protein] methyl ester | cytosol | - | MCKOFHNF_01525 | -
__Ecoli_panGEMs__PMEACPE: Pimeloyl-[ACP] methyl ester esterase | H2O + Pimeloyl-[acyl-carrier protein] methyl ester → methanol + Pimeloyl-[acyl-carrier protein] | cytosol | - | MCKOFHNF_03854 | -
__Ecoli_panGEMs__AOXSr2: 8-amino-7-oxononanoate synthase | L-alanine + Pimeloyl-[acyl-carrier protein] → (8S)-8-amino-7-oxononanoic acid zwitterion + Acyl carrier protein + CO2 | cytosol | - | MCKOFHNF_00903 | -
__Ecoli_panGEMs__PAI2T: 3-hydroxy-2,4-pentadione 5-phosphate thiolase | coenzyme A(4-) + 3-hydroxy-5-phosphonooxypentane-2,4-dione → acetyl-CoA(4-) + glycerone phosphate(2-) | cytosol | - | MCKOFHNF_01724 | -
__Ecoli_panGEMs__TDPADGAT: DTDP-4-amino-4,6-dideoxy-D-glucose acetyltransferase | acetyl-CoA(4-) + DTDP-4-amino-4,6-dideoxy-D-galactose → coenzyme A(4-) + DTDP-4-acetamido-4,6-dideoxy-D-galactose + hydron | cytosol | - | MCKOFHNF_04248 | -
__Ecoli_panGEMs__AADDGT: DTDP-N-4-acetamido-4,6-dideoxy-D-galactose transferase | DTDP-4-acetamido-4,6-dideoxy-D-galactose + beta-D-ManNAcA-(1->4)-alpha-D-GlcNAc-1-diphospho-ditrans,polycis-undecaprenol(3-) → dTDP(3-) + hydron + alpha-D-FucNAc4-(1->4)-beta-D-ManNAcA-(1->4)-D-GlcNAc-undecaprenyl diphosphate(3-) | cytosol | - | MCKOFHNF_04251 | -
__Ecoli_panGEMs__ACPPAT141: Acyl-(acyl carrier protein):phosphate acyltransferase (C14:1) | hydron + phosphate + Cis-tetradec-7-enoyl-[acyl-carrier protein] (n-C14:1) → Acyl carrier protein + Tetradecanoyl-phosphate (n-C14:1) | cytosol | - | MCKOFHNF_01223 and MCKOFHNF_01219 | -
__Ecoli_panGEMs__APG3PAT141: Acyl-phosphate:glycerol-3-phosphate acyltransferase (C14:1) | sn-glycerol 3-phosphate(2-) + Tetradecanoyl-phosphate (n-C14:1) → 1-tetradec-7-enoyl-sn-glycerol 3-phosphate + hydron + phosphate | cytosol | - | MCKOFHNF_03516 | -
__Ecoli_panGEMs__ACPPAT161: Acyl-(acyl carrier protein):phosphate acyltransferase (C16:1) | hydron + Cis-hexadec-9-enoyl-[acyl-carrier protein] (n-C16:1) + phosphate → Acyl carrier protein + Hexadecanoyl-phosphate (n-C16:1) | cytosol | - | MCKOFHNF_01223 and MCKOFHNF_01219 | -
__Ecoli_panGEMs__APG3PAT161: Acyl-phosphate:glycerol-3-phosphate acyltransferase (C16:1) | sn-glycerol 3-phosphate(2-) + Hexadecanoyl-phosphate (n-C16:1) → 1-hexadec-9-enoyl-sn-glycerol 3-phosphate + hydron + phosphate | cytosol | - | MCKOFHNF_03516 | -
__Ecoli_panGEMs__I4FE4SR: ISC [4Fe-4S] Reduction | FADH2(2-) + 2 hydron + IscU with two bound [2Fe-2S] clusters → FAD + IscU with bound [4Fe-4S] cluster | cytosol | - | MCKOFHNF_02851 | -
__Ecoli_panGEMs__I4FE4ST: ISC [4Fe-4S] Transfer | 4 hydron + IscU with bound [4Fe-4S] cluster → tetra-mu3-sulfido-tetrairon(2+) + IscU scaffold protein | cytosol | - | MCKOFHNF_02851 and MCKOFHNF_02850 | -
__Ecoli_panGEMs__FESD1s: Iron-sulfur cluster damage (peroxide, spontaneous) | 2 tetra-mu3-sulfido-tetrairon(2+) + hydrogen peroxide + 2 hydron → 2 [3Fe-4S] damaged iron-sulfur cluster + 2 iron(3+) + 2 H2O | cytosol | - | none (spontaneous) | -
__Ecoli_panGEMs__FESR: Iron-sulfur cluster repair | [3Fe-4S] damaged iron-sulfur cluster + iron(2+) → tetra-mu3-sulfido-tetrairon(2+) | cytosol | - | MCKOFHNF_04755 | -
__Ecoli_panGEMs__FESD2s: Iron-sulfur cluster damage (nitrous oxide, spontaneous) | 2 tetra-mu3-sulfido-tetrairon(2+) + 2 hydron + 2 nitric oxide → 2 [3Fe-4S] damaged iron-sulfur cluster + 2 iron(3+) + H2O + dinitrogen oxide | cytosol | - | none (spontaneous) | -
__Ecoli_panGEMs__I2FE2SR: ISC [2Fe-2S] regeneration | [2Fe-1S] desulfurated iron-sulfur cluster + IscS with bound sulfur + IscU scaffold protein → 4 hydron + IscS sulfur acceptor protein + IscU with bound [2Fe-2S] cluster | cytosol | - | MCKOFHNF_02851 and MCKOFHNF_02852 | -
__Ecoli_panGEMs__I2FE2ST: ISC [2Fe-2S] Transfer | 4 hydron + IscU with bound [2Fe-2S] cluster → di-mu-sulfido-diiron(2+) + IscU scaffold protein | cytosol | - | MCKOFHNF_02851 and MCKOFHNF_02850 | -
__Ecoli_panGEMs__I2FE2SS2: ISC [2Fe-2S] Synthesis II | FADH2(2-) + 2 iron(2+) + 2 IscS with bound sulfur + IscU with bound [2Fe-2S] cluster → FAD + 6 hydron + 2 IscS sulfur acceptor protein + IscU with two bound [2Fe-2S] clusters | cytosol | - | MCKOFHNF_02852 and MCKOFHNF_02851 | -
THFAT:2: Aminomethyltransferase | (6S)-5-formyltetrahydrofolate(2-) + hydron → H2O + (6R)-5,10-methenyltetrahydrofolate | cytosol | - | MCKOFHNF_03282 | -
__Ecoli_panGEMs__ACPPAT120: Acyl-(acyl carrier protein):phosphate acyltransferase (C12:0) | Dodecanoyl-ACP (n-C12:0ACP) + hydron + phosphate → Acyl carrier protein + Dodecanoly-phosphate (n-C12:0) | cytosol | - | MCKOFHNF_01223 and MCKOFHNF_01219 | -
__Ecoli_panGEMs__APG3PAT120: Acyl-phosphate:glycerol-3-phosphate acyltransferase (C12:0) | Dodecanoly-phosphate (n-C12:0) + sn-glycerol 3-phosphate(2-) → 1-lauroyl-sn-glycerol 3-phosphate(2-) + hydron + phosphate | cytosol | - | MCKOFHNF_03516 | -
__Ecoli_panGEMs__ACPPAT160: Acyl-(acyl carrier protein):phosphate acyltransferase (C16:0) | hydron + Palmitoyl-ACP (n-C16:0ACP) + phosphate → Acyl carrier protein + Hexadecanoyl-phosphate (n-C16:0) | cytosol | - | MCKOFHNF_01223 and MCKOFHNF_01219 | -
__Ecoli_panGEMs__APH160: Acylphosphatase (C16:0) | H2O + Hexadecanoyl-phosphate (n-C16:0) → 2 hydron + hexadecanoate + phosphate | cytosol | - | MCKOFHNF_01100 | -
__Ecoli_panGEMs__DHPTDNR: Dihydropteridine reductase | 6,7-Dihydropteridine + 3 hydron + NADPH(4-) → NADP(3-) + 5,6,7,8-tetrahydropteridine | cytosol | - | MCKOFHNF_00708 | -
__Ecoli_panGEMs__DHPTDNRN: Dihydropteridine reductase (NADH) | 6,7-Dihydropteridine + 3 hydron + NADH(2-) → NAD(1-) + 5,6,7,8-tetrahydropteridine | cytosol | - | MCKOFHNF_00708 | -
__Ecoli_panGEMs__THZPSN3: Thiazole phosphate synthesis | ATP(4-) + dehydroglycinate + 1-deoxy-D-xylulose 5-phosphate(2-) + hydron + IscS with bound sulfur + NADPH(4-) → 4-methyl-5-(2-phosphonatooxyethyl)thiazole(2-) + adenosine 5'-monophosphate(2-) + CO2 + 2 H2O + IscS sulfur acceptor protein + NADP(3-) + diphosphate(3-) | cytosol | - | MCKOFHNF_00512 and MCKOFHNF_04461 and MCKOFHNF_02852 and MCKOFHNF_04464 and MCKOFHNF_04463 | -
__Ecoli_panGEMs__OCTNLL: Octanoate non-lipoylated apo domain ligase | ATP(4-) + hydron + octanoate → adenosine 5'-monophosphate(2-) + Octanoate (protein bound) + diphosphate(3-) | cytosol | - | MCKOFHNF_04909 | -
__Ecoli_panGEMs__R10463: ATP:L-threonyl,HCO3- adenylyltransferase | ATP(4-) + hydron + Ecoli_panGEMs__h2co3 + L-threonine zwitterion → Ecoli_panGEMs__C20641 + H2O + diphosphate(3-) | cytosol | - | MCKOFHNF_03736 | -
__Ecoli_panGEMs__R10648: L-threonylcarbamoyladenylate:adenine37 in tRNA N6-L-threonylcarbamoyltransferase | Ecoli_panGEMs__C17324 + Ecoli_panGEMs__C20641 → Ecoli_panGEMs__C20751 + adenosine 5'-monophosphate(2-) | cytosol | - | MCKOFHNF_03521 | -
__Ecoli_panGEMs__2AGPGAT160: 2-acyl-glycerophospho-glycerol acyltransferase (n-C16:0) | 2-Acyl-sn-glycero-3-phosphoglycerol (n-C16:0) + ATP(4-) + hexadecanoate → adenosine 5'-monophosphate(2-) + Phosphatidylglycerol (dihexadecanoyl, n-C16:0) + diphosphate(3-) | cytosol | - | MCKOFHNF_03196 | -
__Ecoli_panGEMs__LPLIPAL2ATG160: Lysophospholipase L2 (acyltransferase, 2-acyl-glycerophosphoglycerol, n-C16:0) | 2-Acyl-sn-glycero-3-phosphoglycerol (n-C16:0) + Phosphatidylglycerol (dihexadecanoyl, n-C16:0) → Acyl phosphatidylglycerol (n-C16:0) + sn-glycero-3-phosphoglycerol(1-) | cytosol | - | MCKOFHNF_04287 | -
__Ecoli_panGEMs__LPLIPAL2ATE160: Lysophospholipase L2 (acyltransferase, 2-acyl-glycerophosphoethanolamine, n-C16:0) | 2-hexadecanoyl-sn-glycero-3-phosphoethanolamine zwitterion + Phosphatidylglycerol (dihexadecanoyl, n-C16:0) → Acyl phosphatidylglycerol (n-C16:0) + glycerophosphatidylethanolamine | cytosol | - | MCKOFHNF_04287 | -
__Ecoli_panGEMs__APG3PAT160: Acyl-phosphate:glycerol-3-phosphate acyltransferase (C16:0) | sn-glycerol 3-phosphate(2-) + Hexadecanoyl-phosphate (n-C16:0) → 1-palmitoyl-sn-glycerol 3-phosphate(2-) + hydron + phosphate | cytosol | - | MCKOFHNF_03516 | -
__Ecoli_panGEMs__APH120: Acylphosphatase (C12:0) | Dodecanoly-phosphate (n-C12:0) + H2O → dodecanoate + 2 hydron + phosphate | cytosol | - | MCKOFHNF_01100 | -
__Ecoli_panGEMs__APH161: Acylphosphatase (C16:1) | H2O + Hexadecanoyl-phosphate (n-C16:1) → 2 hydron + palmitoleate + phosphate | cytosol | - | MCKOFHNF_01100 | -
__Ecoli_panGEMs__2AGPEAT161: 2-acyl-glycerophospho-ethanolamine acyltransferase (n-C16:1) | 2-Acyl-sn-glycero-3-phosphoethanolamine (n-C16:1) + ATP(4-) + palmitoleate → adenosine 5'-monophosphate(2-) + Phosphatidylethanolamine (dihexadec-9enoyl, n-C16:1) + diphosphate(3-) | cytosol | - | MCKOFHNF_03196 | -
__Ecoli_panGEMs__2AGPGAT161: 2-acyl-glycerophospho-glycerol acyltransferase (n-C16:1) | 2-Acyl-sn-glycero-3-phosphoglycerol (n-C16:1) + ATP(4-) + palmitoleate → adenosine 5'-monophosphate(2-) + Phosphatidylglycerol (dihexadec-9-enoyl, n-C16:1) + diphosphate(3-) | cytosol | - | MCKOFHNF_03196 | -
__Ecoli_panGEMs__LPLIPAL2ATG161: Lysophospholipase L2 (acyltransferase, 2-acyl-glycerophosphoglycerol, n-C16:1) | 2-Acyl-sn-glycero-3-phosphoglycerol (n-C16:1) + Phosphatidylglycerol (dihexadec-9-enoyl, n-C16:1) → Acyl phosphatidylglycerol (n-C16:1) + sn-glycero-3-phosphoglycerol(1-) | cytosol | - | MCKOFHNF_04287 | -
__Ecoli_panGEMs__CFAS160G: Cyclopropane fatty acid synthase (Phosphatidylglycerol, n-C16:0) | 2 (S)-S-adenosyl-L-methionine + Phosphatidylglycerol (dihexadec-9-enoyl, n-C16:1) → 2 S-adenosyl-L-homocysteine zwitterion + Cyclopropane phosphatidylglycerol (dihexadec-9,10-cyclo-anoyl, n-C16:0 cyclo) + 2 hydron | cytosol | - | MCKOFHNF_01845 | -
__Ecoli_panGEMs__LPLIPAL2ATE161: Lysophospholipase L2 (acyltransferase, 2-acyl-glycerophosphoethanolamine, n-C16:1) | 2-Acyl-sn-glycero-3-phosphoethanolamine (n-C16:1) + Phosphatidylglycerol (dihexadec-9-enoyl, n-C16:1) → Acyl phosphatidylglycerol (n-C16:1) + glycerophosphatidylethanolamine | cytosol | - | MCKOFHNF_04287 | -
__Ecoli_panGEMs__APH141: Acylphosphatase (C14:1) | H2O + Tetradecanoyl-phosphate (n-C14:1) → 2 hydron + phosphate + myristoleate | cytosol | - | MCKOFHNF_01100 | -
__Ecoli_panGEMs__2AGPEAT141: 2-acyl-glycerophospho-ethanolamine acyltransferase (n-C14:1) | 2-Acyl-sn-glycero-3-phosphoethanolamine (n-C14:1) + ATP(4-) + myristoleate → adenosine 5'-monophosphate(2-) + Phosphatidylethanolamine (ditetradec-7-enoyl, n-C14:1) + diphosphate(3-) | cytosol | - | MCKOFHNF_03196 | -
__Ecoli_panGEMs__2AGPGAT141: 2-acyl-glycerophospho-glycerol acyltransferase (n-C14:1) | 2-Acyl-sn-glycero-3-phosphoglycerol (n-C14:1) + ATP(4-) + myristoleate → adenosine 5'-monophosphate(2-) + Phosphatidylglycerol (ditetradec-7-enoyl, n-C14:1) + diphosphate(3-) | cytosol | - | MCKOFHNF_03196 | -
__Ecoli_panGEMs__LPLIPAL2ATG141: Lysophospholipase L2 (acyltransferase, 2-acyl-glycerophosphoglycerol, n-C14:1) | 2-Acyl-sn-glycero-3-phosphoglycerol (n-C14:1) + Phosphatidylglycerol (ditetradec-7-enoyl, n-C14:1) → Acyl phosphatidylglycerol (n-C14:1) + sn-glycero-3-phosphoglycerol(1-) | cytosol | - | MCKOFHNF_04287 | -
__Ecoli_panGEMs__LPLIPAL2ATE141: Lysophospholipase L2 (acyltransferase, 2-acyl-glycerophosphoethanolamine, n-C14:1) | 2-Acyl-sn-glycero-3-phosphoethanolamine (n-C14:1) + Phosphatidylglycerol (ditetradec-7-enoyl, n-C14:1) → Acyl phosphatidylglycerol (n-C14:1) + glycerophosphatidylethanolamine | cytosol | - | MCKOFHNF_04287 | -
__Ecoli_panGEMs__R00693: acetyl-CoA:L-phenylalanine N-acetyltransferase | acetyl-CoA(4-) + L-phenylalanine zwitterion → Ecoli_panGEMs__C03519 + coenzyme A(4-) | cytosol | - | MCKOFHNF_03885 | -
__Ecoli_panGEMs__O16AT: Rhamanosyl-N-acetylglucosamyl-undecaprenyl diphosphate O-acetyltransferase (LPS O16 antigen biosynthesis) | acetyl-CoA(4-) + Rhamanosyl-N-acetylglucosamyl-undecaprenyl diphosphate → O-acetyl-rhamanosyl-N-acetylglucosamyl-undecaprenyl diphosphate + coenzyme A(4-) | cytosol | - | GAP | -
__Ecoli_panGEMs__O16GLCT1: Glucosyltransferase I (LPS O16 antigen biosynthesis) | O-acetyl-rhamanosyl-N-acetylglucosamyl-undecaprenyl diphosphate + UDP-alpha-D-glucose(2-) → Glucosyl-O-acetyl-rhamanosyl-N-acetylglucosamyl-undecaprenyl diphosphate + hydron + UDP(3-) | cytosol | - | GAP | -